Nitrotoluene degradation in Thermotoga maritima (strain ATCC 43589 / MSB8 / DSM 3109 / JCM 10099)
Subsystem of Path2Models BMID000000140535, a genome-scale metabolic model of Thermotoga maritima (strain ATCC 43589 / MSB8 / DSM 3109 / JCM 10099). It holds 1 reaction and 5 genes.
The model assigns no subsystems; reactions are grouped by the KEGG pathway of their KEGG reaction, so a group may be only a fragment of its pathway. Arrows are two-way because the pipeline did not curate directions.

1. R08034, EC 1.12.7.2, 1.12.99.6, 1.2.7.1, 1.2.7.4, 1.2.99.2, 2.1.1.245
   2,4-Diamino-6-nitrotoluene <-> 2,4-Diamino-6-hydroxylaminotoluene  (intracellular)
   Genes: TM0015 or TM0016 or TM0017 or TM0018 or TM0396

Genes: TM0015, TM0016, TM0017, TM0018, TM0396